A KEGG organism pathway
Organism: Helicobacter pylori Puno120 (Prokaryotes > Bacteria > Campylobacterota > Helicobacter)
Genes are placed on KEGG's reference pathway by orthology. The organism may not use every step.

## Reactions
* L-Methionine => S-Adenosyl-L-methionine. Orthophosphate + Diphosphate + S-Adenosyl-L-methionine <=> ATP + L-Methionine + H2O (R00177, EC 2.5.1.6). Catalysed by S-adenosylmethionine synthetase: HPPN120_01000.
* 3-Dehydroshikimate => 3,5-Dehydroshikimate. 3-Dehydroshikimate + NADP+ <=> 3,5-Dehydroshikimate + NADPH + H+ (R12885, EC 1.1.1.25). Catalysed by shikimate dehydrogenase: aroE (HPPN120_06140).

This pathway is Biosynthesis of various plant secondary metabolites - Helicobacter pylori Puno120.
KEGG pathway hep00999
Class: Metabolism > Biosynthesis of other secondary metabolites
